CoA synthesis in Staphylococcus aureus 930918 3
Subsystem of AGORA2 Staphylococcus aureus 930918 3, a genome-scale metabolic model of Staphylococcus aureus 930918 3, version 2.01. It holds 11 reactions and 11 genes.

- apoprotein + CoA => acyl carrier protein + H+ + adenosine 3,5-bismonophosphate(4-) in the cytosol. acyl-carrier protein synthase (EC 2.7.8.7), encoded by SA930_RS08590. MetaNetX MNXR81542.
- 3-methyl-2-oxobutanoate + H2O + 5,10-Methylenetetrahydrofolate => 2-Dehydropantoate + 5,6,7,8-Tetrahydrofolate in the cytosol. 3-methyl-2-oxobutanoate hydroxymethyltransferase (EC 2.1.2.11), encoded by 452948.4.467.peg. MetaNetX MNXR3626.
- 2-Dehydropantoate + H+ + NADPH => NADP+ + (R)-Pantoate in the cytosol. 2-dehydropantoate 2-reductase (EC 1.1.1.169), encoded by 452948.4.468.peg or 452948.4.506.peg.
- beta-alanine + ATP + (R)-Pantoate => AMP + H+ + (R)-Pantothenate + Diphosphate in the cytosol. pantothenate synthase (EC 6.3.2.1), encoded by 452948.4.466.peg. MetaNetX MNXR4088.
- ATP + (R)-Pantothenate => D-4-Phosphopantothenate + ADP + H+ in the cytosol. Pantothenate Kinase (EC 2.7.1.33), encoded by 452948.4.1826_8.peg. Rhea 16376; KEGG R03018; MetaNetX MNXR103050.
- D-4-Phosphopantothenate + ATP + L-cysteine => N-((R)-4-Phosphopantothenoyl)-L-cysteine + AMP + H+ + Diphosphate in the cytosol. Phosphopantothenate-Cysteine Ligase (EC 6.3.2.-, 6.3.2.5), encoded by SA930_RS04565. Rhea 25159; KEGG R04230; MetaNetX MNXR103120.
- N-((R)-4-Phosphopantothenoyl)-L-cysteine + H+ => CO2 + Pantetheine 4-phosphate in the cytosol. Phosphopantothenoylcysteine Decarboxylase (EC 4.1.1.36), encoded by 452948.4.2350.peg or 452948.4.872.peg. Rhea 16796; KEGG R03269; MetaNetX MNXR103098.
- ATP + H+ + Pantetheine 4-phosphate => Dephospho-CoA + Diphosphate in the cytosol. Phosphopantetheine Adenylyltransferase (Ec 2.7.7.3), encoded by 452948.4.1338_15.peg. MetaNetX MNXR4514.
- ATP + Dephospho-CoA => ADP + CoA + H+ in the cytosol. Dephospho Coenzyme A Kinase (EC 2.7.1.24), encoded by 452948.4.1382_12.peg. Rhea 18248; KEGG R00130; MetaNetX MNXR97762.
- ATP + pantetheine <=> ADP + H+ + Pantetheine 4-phosphate in the cytosol. ATP:Pantothenate 4-Phosphotransferase (EC 2.7.1.33), encoded by 452948.4.1826_8.peg. MetaNetX MNXR5843.
- D-4-Phosphopantothenate + CTP + L-cysteine => N-((R)-4-Phosphopantothenoyl)-L-cysteine + CMP + H+ + Diphosphate in the cytosol. (R)-4-Phosphopantothenate:L-Cysteine Ligase Ec:6.3.2.5, encoded by 452948.4.872.peg. MetaNetX MNXR4400.

Genes: SA930_RS08590, 452948.4.1382_12.peg, 452948.4.468.peg, 452948.4.506.peg, 452948.4.467.peg, 452948.4.466.peg, 452948.4.1826_8.peg, 452948.4.2350.peg, 452948.4.872.peg, SA930_RS04565, 452948.4.1338_15.peg